AGORA2 Escherichia coli KTE134: Aminosugar metabolism
Organism: Escherichia coli KTE134
20 reactions and 30 genes.

- N,N-diacetylchitobiose + H2O ⇌ 2 N-acetyl-D-glucosamine in the cytosol. Hexosaminidase (EC 3.2.1.52), encoded by WP_000529284.1.
- UDP-glucosamine ⇌ UDP-galactosamine in the cytosol. UDPglucosamine 4-epimerase, encoded by WP_001265443.1 or A1YK_RS08405.
- ATP + D-Glucosamine → ADP + D-Glucosamine 6-phosphate + H+ in the cytosol. Hexokinase (D-Glucosamine:ATP) (EC 2.7.1.1, 2.7.1.8), encoded by WP_001208153.1 or A1YK_RS12920.
- D-Glucosamine 6-phosphate + H2O → D-Fructose 6-phosphate + Ammonium in the cytosol. Glucosamine-6-Phosphate Deaminase (EC 3.5.99.6), encoded by WP_001237072.1 or A1YK_RS08785.
- D-Fructose 6-phosphate + L-glutamine → D-Glucosamine 6-phosphate + L-glutamate in the cytosol. Glutamine-Fructose-6-Phosphate Transaminase (EC 2.6.1.16), encoded by 1182717.3.732.peg.
- N-acetyl-D-glucosamine 6-phosphate(2-) ⇌ N-Acetyl-D-glucosamine 1-phosphate in the cytosol. Phosphoacetylglucosamine Mutase (EC 5.4.2.3), encoded by WP_000090575.1 or A1YK_RS12500 or WP_000816471.1.
- N-Acetyl-D-glucosamine 1-phosphate + H+ + UTP → Diphosphate + UDP-N-acetyl-alpha-D-glucosamine(2-) in the cytosol. UDP-N-Acetylglucosamine Diphosphorylase (EC 2.7.7.23), encoded by 1182717.3.731_5_4.peg.
- UDP-N-acetyl-alpha-D-glucosamine(2-) ⇌ UDP-N-acetyl-D-mannosamine in the cytosol. UDP-N-acetylglucosamine 2-epimerase (EC 5.1.3.14), encoded by WP_001306792.1 or A1YK_RS21520.
- H2O + 2 NAD+ + UDP-N-acetyl-D-mannosamine → 3 H+ + 2 NADH + UDP-N-acetyl-D-mannosaminouronate in the cytosol. UDP-N-acetyl-D-mannosamine oxidoreductase (EC 1.1.1.336), encoded by WP_000006621.1 or A1YK_RS21525.
- H2O + UDP-N-acetyl-alpha-D-glucosamine(2-) ⇌ N-acetyl-D-mannosamine + H+ + UDP in the cytosol. UDP-N-acetyl-D-glucosamine 2-epimerase (Hydrolysis) (EC 3.2.1.183, 5.1.3.14, 5.1.3.7), encoded by A1YK_RS21520 or WP_001306792.1.
- N-acetyl-D-mannosamine + H2O + Phosphoenolpyruvate → N-acetylneuraminate + phosphate in the cytosol. N-acetylneuraminate synthase (EC 2.5.1.56, 4.1.3.19), encoded by WP_001001005.1.
- N-acetylneuraminate → N-acetyl-D-mannosamine + Pyruvate in the cytosol. N-Acetylneuraminate lyase (EC 4.1.3.3), encoded by (A1YK_RS18605 or WP_000224714.1) or (WP_000224714.1 or A1YK_RS18605).
- N-acetyl-D-mannosamine + ATP → N-acetyl-D-mannosamine 6-phosphate(2-) + ADP + H+ in the cytosol. N-Acetyl-D-Mannosamine Kinase (EC 2.7.1.60), encoded by A1YK_RS18590 or WP_000209040.1.
- N-acetyl-D-mannosamine 6-phosphate(2-) + H2O + Phosphoenolpyruvate → N-Acetylneuraminate 9-phosphate + phosphate in the cytosol. N-Acetylneuraminate 9-Phosphate Pyruvate-Lyase (Pyruvate-Phosphorylating) (EC 2.5.1.57), encoded by WP_001001005.1.
- N-acetyl-D-mannosamine 6-phosphate(2-) ⇌ N-acetyl-D-glucosamine 6-phosphate(2-) in the cytosol. N-acetylmannosamine 6-phosphate epimerase (EC 5.1.3.9), encoded by A1YK_RS18595.
- N-acetyl-D-glucosamine 6-phosphate(2-) + H2O → Acetate + D-Glucosamine 6-phosphate in the cytosol. N-Acetylglucosamine-6-Phosphate Deacetylase (EC 3.5.1.25), encoded by A1YK_RS08790 or WP_000271154.1 or WP_001309781.1.
- N-acetyl-D-mannosamine + phosphate ⇌ N-acetyl-D-mannosamine 6-phosphate(2-) + H2O in the cytosol. N-Acetyl-D-mannosamine 6-phosphate hydrolase, encoded by WP_001309561.1.
- UDP-N-acetyl-alpha-D-glucosamine(2-) ⇌ UDP-N-acetyl-D-galactosamine(2-) in the cytosol. UDP-N-Acetylglucosamine 4-Epimerase (EC 5.1.3.7), encoded by A1YK_RS08405 or (WP_001265443.1 or A1YK_RS08405).
- (R)-3-Hydroxytetradecanoyl-[acyl-carrier protein] + UDP-N-acetyl-alpha-D-glucosamine(2-) ⇌ acyl carrier protein + UDP-3-O-(3-hydroxytetradecanoyl)-N-acetylglucosamine in the cytosol. UDP-N-acetylglucosamine acyltransferase (EC 2.3.1.129), encoded by WP_000565966.1 or A1YK_RS11520.
- Phosphoenolpyruvate + UDP-N-acetyl-alpha-D-glucosamine(2-) ⇌ phosphate + UDP-N-acetyl-3-O-(1-carboxyvinyl)-D-glucosamine in the cytosol. UDP-N-acetylglucosamine 1-carboxyvinyltransferase (EC 2.5.1.7), encoded by WP_000357259.1 or A1YK_RS18455.